Ubiquinone synthesis in Homo sapiens
Subsystem of blankName (saracardoso/Metabolic_Models), a genome-scale metabolic model of Homo sapiens. It holds 10 reactions and 3 genes.

reaction | equation | compartment | EC | gene rule | PMID
MAR00040: 3- (4-Hydroxyphenyl-)Lactate Formation | 4-hydroxyphenylpyruvate + H+ + NADH -> NAD+ + 4-hydroxyphenyllactate | mitochondria | - | - | 11583838, 12232327
MAR01724: 4-Hydroxycinnamate Formation | 4-hydroxyphenyllactate -> H2O + 4-coumarate | mitochondria | - | - | 11583838, 12232327
MAR00135: P-Coumaroyl Coenzyme A Formation | ATP + CoA + 4-coumarate -> AMP + PPi + 4-coumaroyl-CoA | mitochondria | 6.2.1.12 | - | 11583838, 12232327
MAR00047: 4-Hydroxybenzoyl Coenzyme A Formation | CoA + H2O + NAD+ + 4-coumaroyl-CoA -> acetyl-CoA + H+ + NADH + 4-hydroxybenzoyl-CoA | mitochondria | - | - | 11583838, 12232327
MAR00048: 4-Hydroxybenzoate Formation | H2O + 4-hydroxybenzoyl-CoA -> 4-hydroxybenzoate + CoA + H+ | mitochondria | - | - | 11583838, 12232327
MAR00041: Hydroxylation of 3-Decaprenyl-4-Hydroxybenzoate (NADH) | 3-decaprenyl-4-hydroxybenzoate + H+ + NADH + O2 -> 3,4-dihydroxy-5-all-trans-decaprenylbenzoate + H2O + NAD+ | mitochondria | - | - | 11051212 Closed in the default model.
MAR00133: Ubiquinone Biosynthesis Monooxgenase Coq6 | 2-methoxy-6-(all-trans-decaprenyl)phenol + O2 -> H2O + 2-Decaprenyl-6-Methoxy-1,4-Benzoquinone | mitochondria | - | COQ6 | 11051212, 1965190, 7380842
MAR00132: Ubiquinone Biosynthesis Methyltransferase Coq5 | SAM + 2-Decaprenyl-6-Methoxy-1,4-Benzoquinone -> H+ + SAH + 2-Decaprenyl-6-Methoxy-3-Methyl-1,4-Benzoquinone | mitochondria | - | - | 10777520, 1965190, 7380842
MAR00134: Ubiquinone Biosynthesis Coq7 | H+ + NADPH + O2 + 2-Decaprenyl-6-Methoxy-3-Methyl-1,4-Benzoquinone -> H2O + NADP+ + 2-Decaprenyl-5-Hydroxy-6-Methoxy-3-Methyl-1,4-Benzoquinone | mitochondria | 3.1.1.1 | COQ7 | 11051212, 1965190, 7380842
MAR00131: Methyltransferase Coq3 | SAM + 2-Decaprenyl-5-Hydroxy-6-Methoxy-3-Methyl-1,4-Benzoquinone -> H+ + SAH + ubiquinone | mitochondria | - | COQ3 | 10777520, 11051212, 1965190, 7380842

Genes: COQ3, COQ6, COQ7